PlantCoreMetabolism v2.0.0 (cropsinsilico/tissue-specific-FBA-models): pyrimidineribonucleotidesinterconversion
Organism: an organism or community that the file does not name
5 reactions.

reaction | equation | compartment | EC | gene rule | PMID
CDPKIN_RXN_m: CDPKIN-RXN:NIL | 0.1 aATP + 0.21 CDP + 0.1 H+ + 0.79 CDP + 0.9 ATP => 0.79 CTP + 0.2 aADP + 0.8 ADP + 0.21 CTP | mitochondrion | 2.7.4.6 | - | -
UDPKIN_RXN_c: UDPKIN-RXN:NIL | 0.35 aATP + 0.5 aUDP + 0.5 UDP + 0.15 H+ + 0.65 ATP <=> 0.5 UTP + 0.5 ADP + 0.5 aADP + 0.5 aUTP | cytoplasm | 2.7.4.6 | - | -
CDPKIN_RXN_p: CDPKIN-RXN:NIL | 0.21 CTP + 0.8 ADP + 0.79 CTP + 0.2 aADP <=> 0.1 aATP + 0.9 ATP + 0.1 H+ + 0.21 CDP + 0.79 CDP | plastid | 2.7.4.6 | - | -
CTPSYN_RXN_p: CTPSYN-RXN:CTP synthetase | 0.18 UTP + 0.9 ATP + L-Glutamine + H2O + 0.1 aATP + 0.82 UTP => 0.21 CTP + 0.2 aADP + Pi + L-Glutamate + 0.8 ADP + 0.79 CTP + 3.51 H+ | plastid | 6.3.4.2 | - | -
UDPKIN_RXN_p: UDPKIN-RXN:NIL | 0.1 aATP + 0.81 UDP + 0.19 aUDP + 0.9 ATP + 1.73 H+ <=> 0.18 UTP + 0.8 ADP + 0.82 UTP + 0.2 aADP | plastid | 2.7.4.6 | - | -